KBase model GCF_000014565.1: Nitrogen metabolism
Organism: Rhodococcus jostii RHA1
5 reactions and 13 genes.
The model file names no subsystems; reactions are grouped by the subsystem or pathway that their identifiers have in BiGG, VMH, KEGG or MetaCyc, so a group may be only a fragment of its pathway.

- 3 NADH + 5 H+ + Nitrite → 2 H2O + 3 NAD + NH3 in the cytosol. ammonium-hydroxide:NADP+ oxidoreductase (EC 1.6.6.-, 1.7.1.15, 1.7.1.4), encoded by RHA1_RS31130 and RHA1_RS36990 and RHA1_RS04120 and RHA1_RS04115 and RHA1_RS31135 and RHA1_RS17660.
- H+ + H2CO3 ⇌ H2O + CO2 in the cytosol. carbonate hydro-lyase (carbon-dioxide-forming) (EC 4.2.1.1), encoded by RHA1_RS24850 and RHA1_RS21675 and RHA1_RS31845 and RHA1_RS36980 and RHA1_RS31310.
- NADH + 2 O2 + 2 NO ⇌ NAD + H+ + 2 Nitrate in the cytosol. nitric oxide, NAD(P)H2:oxygen oxidoreductase (EC 1.14.12.17), encoded by RHA1_RS26870 and RHA1_RS11050.
- NADPH + 2 O2 + 2 NO ⇌ NADP + H+ + 2 Nitrate in the cytosol. nitric oxide, NADPH2:oxygen oxidoreductase (EC 1.14.12.17), encoded by RHA1_RS26870 and RHA1_RS11050.
- 3 NADPH + 5 H+ + Nitrite → 2 H2O + 3 NADP + NH3 in the cytosol. Nitrite reductase (NAD(P)H) (EC 1.7.1.4), encoded by (RHA1_RS31130 and RHA1_RS04115) or (RHA1_RS31135 and RHA1_RS04120).

Genes: RHA1_RS31130, RHA1_RS36990, RHA1_RS04120, RHA1_RS04115, RHA1_RS31135, RHA1_RS17660, RHA1_RS24850, RHA1_RS21675, RHA1_RS31845, RHA1_RS36980, RHA1_RS31310, RHA1_RS26870, RHA1_RS11050